A KEGG organism pathway
Organism: Psychrobacter sp. KH172YL61 (Prokaryotes > Bacteria > other Gammaproteobacteria > Psychrobacter)
Projected from a reference pathway through KEGG orthologs, so not all of it need apply to this organism.

[Reaction sequence 1 (genes listed for only part of it)]
1) L-Tyrosine <=> 3-(4-Hydroxyphenyl)pyruvate. L-Tyrosine + 2-Oxoglutarate <=> 3-(4-Hydroxyphenyl)pyruvate + L-Glutamate (R00734, EC 2.6.1.1, 2.6.1.57, 2.6.1.9). Catalysed by aspartate aminotransferase: aspC (PKHYL_12570); histidinol-phosphate aminotransferase: PKHYL_22130, hisC (PKHYL_36030); aromatic-amino-acid transaminase: PKHYL_21820.
2) 3-(4-Hydroxyphenyl)pyruvate => Homogentisate. 3-(4-Hydroxyphenyl)pyruvate + Oxygen <=> Homogentisate + CO2 (R02521, EC 1.13.11.27). Catalysed by 4-hydroxyphenylpyruvate dioxygenase: PKHYL_21780.
3) Homogentisate => 4-Maleylacetoacetate. Reaction R02519. No gene is listed for this step.
4) 4-Maleylacetoacetate => 4-Fumarylacetoacetate. Reaction R03181. No gene is listed for this step.
5) 4-Fumarylacetoacetate => Acetoacetate + Fumarate. Acetoacetate + Fumarate <=> 4-Fumarylacetoacetate + H2O (R01364, EC 3.7.1.2). Catalysed by fumarylacetoacetase: hmgB (PKHYL_21830).

[Further reactions]
* 5-Carboxymethyl-2-hydroxymuconate <=> 5-Carboxy-2-oxohept-3-enedioate (R04379, EC 5.3.3.10). Catalysed by 5-carboxymethyl-2-hydroxymuconate isomerase: PKHYL_02220.
* Maleylpyruvate <=> 3-Fumarylpyruvate (R03868, EC 5.2.1.4). Catalysed by maleylpyruvate isomerase: PKHYL_21870.
* Succinate semialdehyde => Succinate. Succinate semialdehyde + NAD+ + H2O <=> Succinate + NADH + H+ (R00713, EC 1.2.1.16). Catalysed by succinate-semialdehyde dehydrogenase / glutarate-semialdehyde dehydrogenase: PKHYL_09440, PKHYL_14340, PKHYL_14420.
* Succinate semialdehyde => Succinate. Succinate semialdehyde + NADP+ + H2O <=> Succinate + NADPH + H+ (R00714, EC 1.2.1.16, 1.2.1.79). Catalysed by succinate-semialdehyde dehydrogenase / glutarate-semialdehyde dehydrogenase: PKHYL_09440, PKHYL_14340, PKHYL_14420.
* 3,4-Dihydroxyphenylethyleneglycol <=> 3,4-Dihydroxymandelaldehyde. 3,4-Dihydroxyphenylethyleneglycol + NAD+ <=> 3,4-Dihydroxymandelaldehyde + NADH + H+ (R04880, EC 1.1.1.1). Catalysed by S-(hydroxymethyl)glutathione dehydrogenase / alcohol dehydrogenase: frmA (PKHYL_08260); alcohol dehydrogenase, propanol-preferring: adhA (PKHYL_09730).

Name of this pathway: Tyrosine metabolism - Psychrobacter sp. KH172YL61
KEGG pathway pky00350
Class: Metabolism > Amino acid metabolism
